Galactose metabolism in Sodalis glossinidius (strain morsitans)
Subsystem of Path2Models BMID000000141253, a genome-scale metabolic model of Sodalis glossinidius (strain morsitans). It holds 14 reactions and 12 genes.
The model assigns no subsystems; reactions are grouped by the KEGG pathway of their KEGG reaction, so a group may be only a fragment of its pathway. Arrows are two-way because the pipeline did not curate directions.

1. alpha-D-Glucose 1-phosphate 1,6-phosphomutase (MNXR34277_i), EC 5.4.2.10, 5.4.2.2, 5.4.2.5, 5.4.2.6, 5.4.2.8
   alpha-D-glucose 6-phosphate(2-) <-> alpha-D-glucose 1-phosphate(2-)  (intracellular)
   Genes: SG0866
   KEGG R00959

2. UTP:alpha-D-glucose-1-phosphate uridylyltransferase (MNXR37123_i), EC 2.7.7.9
   H(+) + diphosphate(3-) + UDP-D-glucose(2-) <-> H(+) + UTP (3-) + alpha-D-glucose 1-phosphate(2-)  (intracellular)
   Genes: SG1113 or SG1367
   KEGG R00289

3. UDP-glucose:alpha-D-galactose-1-phosphate uridylyltransferase (MNXR56013_i), EC 2.7.7.12
   alpha-D-galactose 1-phosphate(2-) + UDP-D-glucose(2-) <-> alpha-D-glucose 1-phosphate(2-) + UDP-alpha-D-galactose  (intracellular)
   Genes: SG0896
   KEGG R00955

4. UDP-glucose 4-epimerase (MNXR55998_i), EC 5.1.3.2
   UDP-D-glucose(2-) <-> UDP-alpha-D-galactose  (intracellular)
   Genes: SG0897
   KEGG R00291

5. UTP:alpha-D-galactose-1-phosphate uridylyltransferase (MNXR55540_i), EC 2.7.7.10
   H(+) + diphosphate(3-) + UDP-alpha-D-galactose <-> H(+) + UTP (3-) + alpha-D-galactose 1-phosphate(2-)  (intracellular)
   Genes: SG0896
   KEGG R00502

6. ATP:D-galactose 1-phosphotransferase (MNXR32659_i), EC 2.7.1.6
   H(+) + alpha-D-galactose 1-phosphate(2-) + ADP <-> ATP + D-galactopyranose  (intracellular)
   Genes: SG0895
   KEGG R01092

7. UTP:D-Tagatose 6-phosphate 1-phosphotransferase (MNXR59464_i), EC 2.7.1.11
   2 H(+) + D-tagatose 1,6-bisphosphate + UDP <-> UTP (3-) + D-tagatofuranose 6-phosphate(2-)  (intracellular)
   Genes: SG2178
   KEGG R03238

8. ATP:D-tagatose-6-phosphate 1-phosphotransferase (MNXR4173_i), EC 2.7.1.11, 2.7.1.144, 2.7.1.145, 2.7.1.56
   H(+) + D-tagatose 1,6-bisphosphate + ADP <-> ATP + D-tagatofuranose 6-phosphate(2-)  (intracellular)
   Genes: SG2178
   KEGG R03236

9. CTP:D-Tagatose 6-phosphate 1-phosphotransferase (MNXR59463_i), EC 2.7.1.11
   2 H(+) + D-tagatose 1,6-bisphosphate + CDP <-> CTP(3-) + D-tagatofuranose 6-phosphate(2-)  (intracellular)
   Genes: SG2178
   KEGG R03237

10. ITP:D-Tagatose 6-phosphate 1-phosphotransferase (MNXR59465_i), EC 2.7.1.11
   2 H(+) + D-tagatose 1,6-bisphosphate + IDP <-> ITP(3-) + D-tagatofuranose 6-phosphate(2-)  (intracellular)
   Genes: SG2178
   KEGG R03239

11. D-Galactose 6-phosphate ketol-isomerase (MNXR55526_i), EC 5.3.1.26
   D-tagatofuranose 6-phosphate(2-) <-> D-galactose 6-phosphate  (intracellular)
   Genes: SG1887
   KEGG R03240

12. Protein-N(pai)-phosphohistidine:sugar N(pai)-phosphotransferase (MNXR16200_i), EC 2.7.1.69
   2 H(+) + galactitol 1-phosphate + Protein histidine <-> galactitol + Protein N(pi)-phospho-L-histidine  (intracellular)
   Genes: SG1745 or SG1746
   KEGG R05570

13. Protein-N(pai)-phosphohistidine:N-Acetyl-D-galactosamine N(pai)-phosphotransferase (MNXR60756_i), EC 2.7.1.69
   2 H(+) + Protein histidine + N-acetyl-D-galactosamine 6-phosphate <-> N-acetyl-D-galactosamine + Protein N(pi)-phospho-L-histidine  (intracellular)
   Genes: SG2422
   KEGG R08366

14. D-tagatose 1,6-bisphosphate D-glyceraldehyde-3-phosphate-lyase (glycerone-phosphate-forming) (MNXR5031_i), EC 4.1.2.40
   D-tagatose 1,6-bisphosphate <-> D-glyceraldehyde 3-phosphate + glycerone phosphate  (intracellular)
   Genes: SG0177
   KEGG R01069

Genes: SG0866, SG1113, SG1367, SG1745, SG1746, SG2178, SG0177, SG0897, SG0896, SG0895, SG1887, SG2422